TK_10_Zielinski_2017_core (PhysiCelldFBA/dfba_sbml_models): Transport, extracellular
Organism: Homo sapiens
38 reactions and 52 genes.
The model file names no subsystems; reactions are grouped by the subsystem or pathway that their identifiers have in BiGG, VMH, KEGG or MetaCyc, so a group may be only a fragment of its pathway.

reaction | equation | compartment | EC | gene rule | PMID
ALAt2r: L-alanine reversible transport via proton symport | L-Alanine [extracellular space] + H+ [extracellular space] <=> L-Alanine [cytosol] + H+ [cytosol] | several | - | SLC36A1 | -
ARGt4: L-arginine transport in via sodium symport | L-Arginine [extracellular space] + Sodium [extracellular space] <=> L-Arginine [cytosol] + Sodium [cytosol] | several | - | SLC6A14 | -
ASNt4: L-asparagine transport in via sodium symport | L-Asparagine [extracellular space] + Sodium [extracellular space] <=> L-Asparagine [cytosol] + Sodium [cytosol] | several | - | SLC6A14 or SLC38A4 or SLC38A2 or SLC38A1 | -
CHOLt4: choline, sodium cotransport | Choline [extracellular space] + Sodium [extracellular space] <=> Choline [cytosol] + Sodium [cytosol] | several | - | SLC5A7 | -
CITt4_2: citrate transport via sodium symport | Citrate [extracellular space] + 2 Sodium [extracellular space] <=> Citrate [cytosol] + 2 Sodium [cytosol] | several | - | SLC13A2 | -
CO2t: CO2 transporter via diffusion | CO2 [extracellular space] <=> CO2 [cytosol] | several | - | - | -
GLNt4: L-glutamine reversible transport via sodium symport | L-Glutamine [extracellular space] + Sodium [extracellular space] => L-Glutamine [cytosol] + Sodium [cytosol] | several | - | SLC6A14 or SLC38A4 or SLC38A2 or SLC38A1 | -
GLYt2r: glycine reversible transport via proton symport | Glycine [extracellular space] + H+ [extracellular space] <=> Glycine [cytosol] + H+ [cytosol] | several | - | SLC36A1 | -
GLYt4: glycine transport via sodium symport | Glycine [extracellular space] + Sodium [extracellular space] => Glycine [cytosol] + Sodium [cytosol] | several | - | SLC6A14 or SLC38A4 or SLC38A2 or SLC38A1 | -
H2Ot: H2O transport via diffusion | H2O [extracellular space] <=> H2O [cytosol] | several | - | SLC5A1 | -
ILEt4: L-isoleucine transport in via sodium symport | L-Isoleucine [extracellular space] + Sodium [extracellular space] => L-Isoleucine [cytosol] + Sodium [cytosol] | several | - | SLC6A14 | -
L_LACt2r: L-lactate reversible transport via proton symport | H+ [extracellular space] + L-Lactate [extracellular space] <=> H+ [cytosol] + L-Lactate [cytosol] | several | - | SLC16A1 or SLC16A7 or SLC16A8 or SLC16A3 | -
LEUt4: L-leucine transport in via sodium symport | L-Leucine [extracellular space] + Sodium [extracellular space] => L-Leucine [cytosol] + Sodium [cytosol] | several | - | SLC6A14 or SLC3A2 or SLC38A4 or SLC38A1 or SLC7A1 or SLC7A2 or SLC7A3 | -
LYSt4: L-lysine transport in via sodium symport | L-Lysine [extracellular space] + Sodium [extracellular space] => L-Lysine [cytosol] + Sodium [cytosol] | several | - | SLC6A14 or SLC22A5 | -
NAt: sodium transport (uniport) | Sodium [extracellular space] => Sodium [cytosol] | several | - | SLC5A3 or SLC5A5 or SLC5A1 | -
NAt3_1: sodium proton antiporter (H:NA is 1:1) | Sodium [cytosol] + H+ [extracellular space] <=> H+ [cytosol] + Sodium [extracellular space] | several | - | SLC9A2 or SLC9A3 or SLC9A4 or SLC9A5 or SLC9A1 | -
NKCC2t: Na+-K+-Cl- cotransport (NH4+) | 2 Chloride [extracellular space] + Sodium [extracellular space] + Ammonium [extracellular space] <=> 2 Chloride [cytosol] + Sodium [cytosol] + Ammonium [cytosol] | several | - | SLC12A1 or SLC12A2 | -
KCCt: K+-Cl- cotransport | Chloride [extracellular space] + potassium [extracellular space] <=> Chloride [cytosol] + potassium [cytosol] | several | - | SLC12A5 or SLC12A4 or SLC12A6 or SLC12A7 | -
NKCCt: Na+-K+-Cl- cotransport | 2 Chloride [extracellular space] + potassium [extracellular space] + Sodium [extracellular space] <=> 2 Chloride [cytosol] + potassium [cytosol] + Sodium [cytosol] | several | - | SLC12A1 or SLC12A2 | -
ASPt6: L-aspartate transport via Na, H symport and K antiport | potassium [cytosol] + L-Aspartate [extracellular space] + H+ [extracellular space] + 3 Sodium [extracellular space] => L-Aspartate [cytosol] + H+ [cytosol] + 3 Sodium [cytosol] + potassium [extracellular space] | several | - | SLC1A1 or SLC1A2 or SLC1A3 or SLC1A6 or SLC1A7 | -
ASPte: Diffusion of aspartate into blood | L-Aspartate [cytosol] => L-Aspartate [extracellular space] | several | - | - | -
NaKt: Na+/K+ exchanging ATPase | ATP [cytosol] + H2O [cytosol] + Sodium [cytosol] + potassium [extracellular space] => ADP [cytosol] + H+ [cytosol] + potassium [cytosol] + Phosphate [cytosol] + Sodium [extracellular space] | several | 3.6.3.9 | (ATP1B1 and ATP1A3) or (ATP1A2 and ATP1B4) or (ATP1B3 and ATP1A1) or (ATP1B1 and ATP1A4) or (ATP1B2 and ATP1A3) or (ATP1B2 and ATP1A1) or (ATP1B2 and ATP1A2) or (ATP1B1 and ATP1A1) or (ATP1B4 and ATP1A1) or (ATP1A4 and ATP1B4) or (ATP1B1 and ATP1A2) | -
GLUt6: Glutamate transport via Na, H symport and K antiport | potassium [cytosol] + L-Glutamate [extracellular space] + H+ [extracellular space] + 3 Sodium [extracellular space] => L-Glutamate [cytosol] + H+ [cytosol] + 3 Sodium [cytosol] + potassium [extracellular space] | several | - | SLC1A1 or SLC1A2 or SLC1A3 or SLC1A6 or SLC1A7 | -
GLUVESSEC: L-glutamate secretion via secretory vesicle (ATP driven) | ATP [cytosol] + L-Glutamate [cytosol] + H2O [cytosol] => ADP [cytosol] + H+ [cytosol] + Phosphate [cytosol] + L-Glutamate [extracellular space] | several | 3.6.3.21 | SLC17A6 or SLC17A7 or SLC17A8 | -
O2t: o2 transport (diffusion) | O2 [extracellular space] <=> O2 [cytosol] | several | - | - | -
PHEt4: L-phenylalanine transport in via sodium symport | Sodium [extracellular space] + L-Phenylalanine [extracellular space] => Sodium [cytosol] + L-Phenylalanine [cytosol] | several | - | SLC6A14 or SLC38A4 or SLC38A2 or SLC38A1 or SLC7A1 or SLC7A2 or SLC7A3 | -
PIt2m_2: phosphate mitochondrial transport via proton symport | 2 H+ [cytosol] + Phosphate [cytosol] <=> 2 H+ [mitochondrion] + Phosphate [mitochondrion] | several | - | - | -
PIt8: phosphate transport in/out via Na+ symporter | 1.5 Sodium [extracellular space] + Phosphate [extracellular space] <=> 1.5 Sodium [cytosol] + Phosphate [cytosol] | several | - | SLC20A1 or SLC20A2 | -
PROt2r: L-proline reversible transport via proton symport | H+ [extracellular space] + L-Proline [extracellular space] <=> H+ [cytosol] + L-Proline [cytosol] | several | - | SLC36A1 | -
PROt4: Na+/Proline-L symporter | Sodium [extracellular space] + L-Proline [extracellular space] => Sodium [cytosol] + L-Proline [cytosol] | several | - | SLC38A4 or SLC38A2 or SLC38A1 | -
SERt4: L-serine via sodium symport | Sodium [extracellular space] + L-Serine [extracellular space] <=> Sodium [cytosol] + L-Serine [cytosol] | several | - | SLC6A14 or SLC38A4 or SLC38A2 or SLC38A1 | -
THRt4: L-threonine  via sodium symport | Sodium [extracellular space] + L-Threonine [extracellular space] => Sodium [cytosol] + L-Threonine [cytosol] | several | - | SLC6A14 or SLC38A2 or SLC38A1 | -
TRPt4: L-tryptophan transport in via sodium symport | Sodium [extracellular space] + L-Tryptophan [extracellular space] => Sodium [cytosol] + L-Tryptophan [cytosol] | several | - | SLC6A14 | -
TYRt4: L-tyrosine transport in via sodium symport | Sodium [extracellular space] + L-Tyrosine [extracellular space] => Sodium [cytosol] + L-Tyrosine [cytosol] | several | - | SLC6A14 | -
UREAt: Urea transport via facilitate diffusion | Urea [extracellular space] <=> Urea [cytosol] | several | - | SLC14A1 or SLC14A2 or SLC5A5 or SLC5A1 | -
VALt4: L-valine transport in via sodium symport | Sodium [extracellular space] + L-Valine [extracellular space] => Sodium [cytosol] + L-Valine [cytosol] | several | - | SLC6A14 | -
CLHCO3tex2: chloride transport via bicarbonate countertransport (2:1) | Bicarbonate [cytosol] + 2 Chloride [extracellular space] => 2 Chloride [cytosol] + Bicarbonate [extracellular space] | several | - | SLC26A6 or SLC26A6 or SLC26A6 | -
HCO3_NAt: bicarbonate transport (Na/HCO3 cotransport) | Bicarbonate [extracellular space] + Sodium [extracellular space] <=> Bicarbonate [cytosol] + Sodium [cytosol] | several | - | SLC4A7 | -

Genes: SLC36A1, SLC6A14, SLC38A4, SLC38A2, SLC38A1, SLC1A1, SLC1A2, SLC1A3, SLC1A6, SLC1A7, SLC5A7, SLC13A2, SLC26A6, SLC17A6, SLC17A7, SLC17A8, SLC5A1, SLC4A7, SLC12A5, SLC12A4, SLC12A6, SLC12A7, SLC16A1, SLC16A7, SLC16A8, SLC16A3, SLC3A2, SLC7A1, SLC7A2, SLC7A3, SLC22A5, SLC5A3, SLC5A5, SLC9A2, SLC9A3, SLC9A4, SLC9A5, SLC9A1, SLC12A1, SLC12A2, ATP1B1, ATP1A3, ATP1A2, ATP1B4, ATP1B3, ATP1A1, ATP1A4, ATP1B2, SLC20A1, SLC20A2, SLC14A1, SLC14A2